Reactions with no subsystem in Saccharomyces cerevisiae S288C (part 2 of 154)
Subsystem of pcYeast (hongzhonglu/Unified_Yeast_GEMs_Database), a genome-scale metabolic model of Saccharomyces cerevisiae S288C. It holds 16594 reactions and 677 genes.

220. codon TTT has AAA synonym relase (codon_synonym_TTT_AAA_relase)
   tRNA(AAA) => tRNA Lys TTT AAA transcript D 16 D 17 D 20 m22G 26 Y 27 Y 28 m7G 46 D 47 m5C 48 Y 55 m1A 58 Y 67 CCA Y 1 m2G 10 ncm5U 34 cm5U 34 mcm5U 34 mcm5s2U 34 t6A 37 m5U 54 splicing  (cytoplasm)

221. Lys_TTT_loading
   ATP + L-lysine + tRNA Lys TTT AAA transcript D 16 D 17 D 20 m22G 26 Y 27 Y 28 m7G 46 D 47 m5C 48 Y 55 m1A 58 Y 67 CCA Y 1 m2G 10 ncm5U 34 cm5U 34 mcm5U 34 mcm5s2U 34 t6A 37 m5U 54 splicing => AMP + diphosphate + Lys-tRNA(AAA)  (cytoplasm)
   Genes: KRS1 [YDR037W]

222. biosynthesis of YAL023C Peptide (YAL023C_translation)
   3160 H2O + 1640 ATP + 1520 GTP + 13 Ala-tRNA(GCA) + 12 Ala-tRNA(GCC) + 6 Ala-tRNA(GCG) + 14 Ala-tRNA(GCU) + 21 Arg-tRNA(AGA) + 3 Arg-tRNA(CGU) + 27 Asn-tRNA(AAC) + 10 Asn-tRNA(AAU) + 21 Asp-tRNA(GAC) + 15 Asp-tRNA(GAU) + 21 Gln-tRNA(CAA) + Gln-tRNA(CAG) + 18 Glu-tRNA(GAA) + 12 Glu-tRNA(GAG) + 11 Gly-tRNA(GGC) + 5 Gly-tRNA(GGG) + 26 Gly-tRNA(GGU) + 13 His-tRNA(CAC) + 8 His-tRNA(CAU) + 4 Ile-tRNA(AUA) + 19 Ile-tRNA(AUC) + 16 Ile-tRNA(AUU) + 15 Leu-tRNA(CUA) + 2 Leu-tRNA(CUC) + 9 Leu-tRNA(CUG) + 7 Leu-tRNA(CUU) + 12 Leu-tRNA(UUA) + 34 Leu-tRNA(UUG) + 20 Lys-tRNA(AAA) + 14 Lys-tRNA(AAG) + Met1-tRNA(AUG1) + 23 Met2-tRNA(AUG) + 31 Phe-tRNA(UUC) + 20 Phe-tRNA(UUU) + 23 Pro-tRNA(CCA) + 6 Pro-tRNA(CCC) + 4 Pro-tRNA(CCU) + 5 Ser-tRNA(AGC) + 9 Ser-tRNA(UCA) + 18 Ser-tRNA(UCC) + 8 Ser-tRNA(UCG) + 20 Ser-tRNA(UCU) + 5 Thr-tRNA(ACA) + 16 Thr-tRNA(ACC) + 13 Thr-tRNA(ACU) + 27 Trp-tRNA(UGG) + 21 Tyr-tRNA(UAC) + 13 Tyr-tRNA(UAU) + 4 Val-tRNA(GUA) + 13 Val-tRNA(GUC) + 10 Val-tRNA(GUG) + 20 Val-tRNA(GUU) + 6 Arg-tRNA(AGG) + 2 Arg-tRNA(CGC) + Arg-tRNA(CGG) + 6 Cys-tRNA(UGC) + 5 Cys-tRNA(UGU) + 8 Gly-tRNA(GGA) + 2 Pro-tRNA(CCG) + 7 Ser-tRNA(AGU) + 3 Thr-tRNA(ACG) => 3160 H+ + 3160 phosphate + 1640 ADP + 1520 GDP + 20 tRNA(AAA) + 27 tRNA(AAC) + 14 tRNA(AAG) + 10 tRNA(AAU) + 5 tRNA(ACA) + 16 tRNA(ACC) + 13 tRNA(ACU) + 21 tRNA(AGA) + 5 tRNA(AGC) + 4 tRNA(AUA) + 19 tRNA(AUC) + 23 tRNA(AUG) + tRNA(AUG1) + 16 tRNA(AUU) + 21 tRNA(CAA) + 13 tRNA(CAC) + tRNA(CAG) + 8 tRNA(CAU) + 23 tRNA(CCA) + 6 tRNA(CCC) + 4 tRNA(CCU) + 3 tRNA(CGU) + 15 tRNA(CUA) + 2 tRNA(CUC) + 9 tRNA(CUG) + 7 tRNA(CUU) + 18 tRNA(GAA) + 21 tRNA(GAC) + 12 tRNA(GAG) + 15 tRNA(GAU) + 13 tRNA(GCA) + 12 tRNA(GCC) + 6 tRNA(GCG) + 14 tRNA(GCU) + 11 tRNA(GGC) + 5 tRNA(GGG) + 26 tRNA(GGU) + 4 tRNA(GUA) + 13 tRNA(GUC) + 10 tRNA(GUG) + 20 tRNA(GUU) + 21 tRNA(UAC) + 13 tRNA(UAU) + 9 tRNA(UCA) + 18 tRNA(UCC) + 8 tRNA(UCG) + 20 tRNA(UCU) + 27 tRNA(UGG) + 12 tRNA(UUA) + 31 tRNA(UUC) + 34 tRNA(UUG) + 20 tRNA(UUU) + 3 tRNA(ACG) + 6 tRNA(AGG) + 7 tRNA(AGU) + 2 tRNA(CCG) + 2 tRNA(CGC) + tRNA(CGG) + 8 tRNA(GGA) + 6 tRNA(UGC) + 5 tRNA(UGU) + YAL023C_peptide  (cytoplasm)
   Genes: Ribosome

223. codon GTT has AAC synonym relase (codon_synonym_GTT_AAC_relase)
   tRNA(AAC) => tRNA Asn GTT AAC transcript D 16 D 17 D 20 m22G 26 Y 39 D 47 m5C 48 Y 55 m1A 58 CCA m2G 10 D 21 t6A 37 m5U 54  (cytoplasm)

224. Asn_GTT_AAC_loading
   ATP + L-asparagine + tRNA Asn GTT AAC transcript D 16 D 17 D 20 m22G 26 Y 39 D 47 m5C 48 Y 55 m1A 58 CCA m2G 10 D 21 t6A 37 m5U 54 => AMP + diphosphate + Asn-tRNA(AAC)  (cytoplasm)
   Genes: DED81 [YHR019C]

225. biosynthesis of YAL038W Peptide (YAL038W_translation)
   2036 H2O + 1034 ATP + 1002 GTP + 12 Ala-tRNA(GCC) + 31 Ala-tRNA(GCU) + 22 Arg-tRNA(AGA) + 2 Arg-tRNA(CGU) + 26 Asn-tRNA(AAC) + 19 Asp-tRNA(GAC) + 13 Asp-tRNA(GAU) + 10 Gln-tRNA(CAA) + 28 Glu-tRNA(GAA) + 34 Gly-tRNA(GGU) + 7 His-tRNA(CAC) + 26 Ile-tRNA(AUC) + 11 Ile-tRNA(AUU) + 3 Leu-tRNA(UUA) + 32 Leu-tRNA(UUG) + Lys-tRNA(AAA) + 36 Lys-tRNA(AAG) + Met1-tRNA(AUG1) + 10 Met2-tRNA(AUG) + 15 Phe-tRNA(UUC) + 24 Pro-tRNA(CCA) + Pro-tRNA(CCU) + Ser-tRNA(UCA) + 13 Ser-tRNA(UCC) + 13 Ser-tRNA(UCU) + 28 Thr-tRNA(ACC) + 10 Thr-tRNA(ACU) + Trp-tRNA(UGG) + 15 Tyr-tRNA(UAC) + 24 Val-tRNA(GUC) + 24 Val-tRNA(GUU) + Cys-tRNA(UGC) + 6 Cys-tRNA(UGU) => 2036 H+ + 2036 phosphate + 1034 ADP + 1002 GDP + tRNA(AAA) + 26 tRNA(AAC) + 36 tRNA(AAG) + 28 tRNA(ACC) + 10 tRNA(ACU) + 22 tRNA(AGA) + 26 tRNA(AUC) + 10 tRNA(AUG) + tRNA(AUG1) + 11 tRNA(AUU) + 10 tRNA(CAA) + 7 tRNA(CAC) + 24 tRNA(CCA) + tRNA(CCU) + 2 tRNA(CGU) + 28 tRNA(GAA) + 19 tRNA(GAC) + 13 tRNA(GAU) + 12 tRNA(GCC) + 31 tRNA(GCU) + 34 tRNA(GGU) + 24 tRNA(GUC) + 24 tRNA(GUU) + 15 tRNA(UAC) + tRNA(UCA) + 13 tRNA(UCC) + 13 tRNA(UCU) + tRNA(UGG) + 3 tRNA(UUA) + 15 tRNA(UUC) + 32 tRNA(UUG) + tRNA(UGC) + 6 tRNA(UGU) + YAL038W_peptide  (cytoplasm)
   Genes: Ribosome

226. codon CTT has AAG synonym relase (codon_synonym_CTT_AAG_relase)
   tRNA(AAG) => tRNA Lys CTT AAG transcript m1G 9 D 16 D 20 m22G 26 Y 27 Y 39 m7G 46 Y 55 m1A 58 CCA m2G 10 t6A 37 m5U 54  (cytoplasm)

227. Lys_CTT_AAG_loading
   ATP + L-lysine + tRNA Lys CTT AAG transcript m1G 9 D 16 D 20 m22G 26 Y 27 Y 39 m7G 46 Y 55 m1A 58 CCA m2G 10 t6A 37 m5U 54 => AMP + diphosphate + Lys-tRNA(AAG)  (cytoplasm)
   Genes: KRS1 [YDR037W]

228. biosynthesis of YAL044C Peptide (YAL044C_translation)
   699 H2O + 357 ATP + 342 GTP + 8 Ala-tRNA(GCC) + 2 Ala-tRNA(GCU) + 2 Arg-tRNA(AGA) + 4 Asn-tRNA(AAC) + 5 Asn-tRNA(AAU) + 4 Asp-tRNA(GAC) + 4 Asp-tRNA(GAU) + 4 Gln-tRNA(CAA) + 4 Gln-tRNA(CAG) + 7 Glu-tRNA(GAA) + 10 Glu-tRNA(GAG) + 4 Gly-tRNA(GGC) + 2 Gly-tRNA(GGG) + 6 Gly-tRNA(GGU) + 3 His-tRNA(CAU) + Ile-tRNA(AUA) + Ile-tRNA(AUC) + 4 Ile-tRNA(AUU) + 6 Leu-tRNA(CUA) + Leu-tRNA(CUG) + 2 Leu-tRNA(CUU) + 3 Leu-tRNA(UUA) + 4 Leu-tRNA(UUG) + 4 Lys-tRNA(AAA) + 5 Lys-tRNA(AAG) + Met1-tRNA(AUG1) + 4 Met2-tRNA(AUG) + 3 Phe-tRNA(UUU) + 3 Pro-tRNA(CCA) + Pro-tRNA(CCC) + 3 Pro-tRNA(CCU) + 2 Ser-tRNA(AGC) + 2 Ser-tRNA(UCA) + 7 Ser-tRNA(UCC) + Ser-tRNA(UCG) + 2 Thr-tRNA(ACA) + 4 Thr-tRNA(ACC) + 8 Thr-tRNA(ACU) + 3 Trp-tRNA(UGG) + 5 Tyr-tRNA(UAC) + Tyr-tRNA(UAU) + Val-tRNA(GUA) + 4 Val-tRNA(GUC) + 7 Val-tRNA(GUG) + 3 Val-tRNA(GUU) + Arg-tRNA(AGG) + 2 Arg-tRNA(CGC) + 2 Gly-tRNA(GGA) => 699 H+ + 699 phosphate + 357 ADP + 342 GDP + 4 tRNA(AAA) + 4 tRNA(AAC) + 5 tRNA(AAG) + 5 tRNA(AAU) + 2 tRNA(ACA) + 4 tRNA(ACC) + 8 tRNA(ACU) + 2 tRNA(AGA) + 2 tRNA(AGC) + tRNA(AUA) + tRNA(AUC) + 4 tRNA(AUG) + tRNA(AUG1) + 4 tRNA(AUU) + 4 tRNA(CAA) + 4 tRNA(CAG) + 3 tRNA(CAU) + 3 tRNA(CCA) + tRNA(CCC) + 3 tRNA(CCU) + 6 tRNA(CUA) + tRNA(CUG) + 2 tRNA(CUU) + 7 tRNA(GAA) + 4 tRNA(GAC) + 10 tRNA(GAG) + 4 tRNA(GAU) + 8 tRNA(GCC) + 2 tRNA(GCU) + 4 tRNA(GGC) + 2 tRNA(GGG) + 6 tRNA(GGU) + tRNA(GUA) + 4 tRNA(GUC) + 7 tRNA(GUG) + 3 tRNA(GUU) + 5 tRNA(UAC) + tRNA(UAU) + 2 tRNA(UCA) + 7 tRNA(UCC) + tRNA(UCG) + 3 tRNA(UGG) + 3 tRNA(UUA) + 4 tRNA(UUG) + 3 tRNA(UUU) + tRNA(AGG) + 2 tRNA(CGC) + 2 tRNA(GGA) + YAL044C_peptide  (cytoplasm)
   Genes: Ribosome

229. codon GTT has AAU synonym relase (codon_synonym_GTT_AAU_relase)
   tRNA(AAU) => tRNA Asn GTT AAU transcript D 16 D 17 D 20 m22G 26 Y 39 D 47 m5C 48 Y 55 m1A 58 CCA m2G 10 D 21 t6A 37 m5U 54  (cytoplasm)

230. codon TGT has ACA synonym relase (codon_synonym_TGT_ACA_relase)
   tRNA(ACA) => tRNA Thr TGT ACA transcript D 16 D 17 D 20 m22G 26 Y 39 D 47 Y 55 m1A 58 CCA m2G 10 Cm 32 I 34 t6A 37 m5U 54  (cytoplasm)

231. Thr_TGT_ACA_loading
   ATP + L-threonine + tRNA Thr TGT ACA transcript D 16 D 17 D 20 m22G 26 Y 39 D 47 Y 55 m1A 58 CCA m2G 10 Cm 32 I 34 t6A 37 m5U 54 => AMP + diphosphate + Thr-tRNA(ACA)  (cytoplasm)
   Genes: THS1 [YIL078W]

232. biosynthesis of YAL054C Peptide (YAL054C_translation)
   2920 H2O + 1492 ATP + 1428 GTP + 17 Ala-tRNA(GCA) + 17 Ala-tRNA(GCC) + 4 Ala-tRNA(GCG) + 18 Ala-tRNA(GCU) + 16 Arg-tRNA(AGA) + 8 Arg-tRNA(CGU) + 17 Asn-tRNA(AAC) + 6 Asn-tRNA(AAU) + 21 Asp-tRNA(GAC) + 27 Asp-tRNA(GAU) + 14 Gln-tRNA(CAA) + 8 Gln-tRNA(CAG) + 27 Glu-tRNA(GAA) + 11 Glu-tRNA(GAG) + 13 Gly-tRNA(GGC) + 5 Gly-tRNA(GGG) + 28 Gly-tRNA(GGU) + 10 His-tRNA(CAC) + 10 His-tRNA(CAU) + 2 Ile-tRNA(AUA) + 15 Ile-tRNA(AUC) + 27 Ile-tRNA(AUU) + 8 Leu-tRNA(CUA) + Leu-tRNA(CUC) + 6 Leu-tRNA(CUG) + 4 Leu-tRNA(CUU) + 8 Leu-tRNA(UUA) + 31 Leu-tRNA(UUG) + 24 Lys-tRNA(AAA) + 23 Lys-tRNA(AAG) + Met1-tRNA(AUG1) + 7 Met2-tRNA(AUG) + 16 Phe-tRNA(UUC) + 10 Phe-tRNA(UUU) + 17 Pro-tRNA(CCA) + 11 Pro-tRNA(CCC) + 10 Pro-tRNA(CCU) + Ser-tRNA(AGC) + 7 Ser-tRNA(UCA) + 13 Ser-tRNA(UCC) + 5 Ser-tRNA(UCG) + 22 Ser-tRNA(UCU) + 10 Thr-tRNA(ACA) + 15 Thr-tRNA(ACC) + 20 Thr-tRNA(ACU) + 12 Trp-tRNA(UGG) + 15 Tyr-tRNA(UAC) + 16 Tyr-tRNA(UAU) + 4 Val-tRNA(GUA) + 16 Val-tRNA(GUC) + 13 Val-tRNA(GUG) + 22 Val-tRNA(GUU) + 2 Arg-tRNA(AGG) + 3 Arg-tRNA(CGC) + Arg-tRNA(CGG) + 2 Cys-tRNA(UGC) + 5 Cys-tRNA(UGU) + 4 Gly-tRNA(GGA) + 2 Pro-tRNA(CCG) + 3 Ser-tRNA(AGU) + 2 Thr-tRNA(ACG) => 2920 H+ + 2920 phosphate + 1492 ADP + 1428 GDP + 24 tRNA(AAA) + 17 tRNA(AAC) + 23 tRNA(AAG) + 6 tRNA(AAU) + 10 tRNA(ACA) + 15 tRNA(ACC) + 20 tRNA(ACU) + 16 tRNA(AGA) + tRNA(AGC) + 2 tRNA(AUA) + 15 tRNA(AUC) + 7 tRNA(AUG) + tRNA(AUG1) + 27 tRNA(AUU) + 14 tRNA(CAA) + 10 tRNA(CAC) + 8 tRNA(CAG) + 10 tRNA(CAU) + 17 tRNA(CCA) + 11 tRNA(CCC) + 10 tRNA(CCU) + 8 tRNA(CGU) + 8 tRNA(CUA) + tRNA(CUC) + 6 tRNA(CUG) + 4 tRNA(CUU) + 27 tRNA(GAA) + 21 tRNA(GAC) + 11 tRNA(GAG) + 27 tRNA(GAU) + 17 tRNA(GCA) + 17 tRNA(GCC) + 4 tRNA(GCG) + 18 tRNA(GCU) + 13 tRNA(GGC) + 5 tRNA(GGG) + 28 tRNA(GGU) + 4 tRNA(GUA) + 16 tRNA(GUC) + 13 tRNA(GUG) + 22 tRNA(GUU) + 15 tRNA(UAC) + 16 tRNA(UAU) + 7 tRNA(UCA) + 13 tRNA(UCC) + 5 tRNA(UCG) + 22 tRNA(UCU) + 12 tRNA(UGG) + 8 tRNA(UUA) + 16 tRNA(UUC) + 31 tRNA(UUG) + 10 tRNA(UUU) + 2 tRNA(ACG) + 2 tRNA(AGG) + 3 tRNA(AGU) + 2 tRNA(CCG) + 3 tRNA(CGC) + tRNA(CGG) + 4 tRNA(GGA) + 2 tRNA(UGC) + 5 tRNA(UGU) + YAL054C_peptide  (cytoplasm)
   Genes: Ribosome

233. codon AGT has ACC synonym relase (codon_synonym_AGT_ACC_relase)
   tRNA(ACC) => tRNA Thr AGT ACC transcript D 16 D 17 D 20 m22G 26 Y 39 D 47 m5C 48 Y 55 m1A 58 CCA m2G 10 m3C 32 I 34 t6A 37 m5U 54  (cytoplasm)

234. Thr_AGT_ACC_loading
   ATP + L-threonine + tRNA Thr AGT ACC transcript D 16 D 17 D 20 m22G 26 Y 39 D 47 m5C 48 Y 55 m1A 58 CCA m2G 10 m3C 32 I 34 t6A 37 m5U 54 => AMP + diphosphate + Thr-tRNA(ACC)  (cytoplasm)
   Genes: THS1 [YIL078W]

235. biosynthesis of YAL060W Peptide (YAL060W_translation)
   1593 H2O + 827 ATP + 766 GTP + 6 Ala-tRNA(GCA) + 7 Ala-tRNA(GCC) + Ala-tRNA(GCG) + 10 Ala-tRNA(GCU) + 3 Arg-tRNA(AGA) + 2 Arg-tRNA(CGU) + 5 Asn-tRNA(AAC) + 5 Asn-tRNA(AAU) + 7 Asp-tRNA(GAC) + 15 Asp-tRNA(GAU) + 9 Gln-tRNA(CAA) + Gln-tRNA(CAG) + 14 Glu-tRNA(GAA) + 11 Glu-tRNA(GAG) + 8 Gly-tRNA(GGC) + 5 Gly-tRNA(GGG) + 17 Gly-tRNA(GGU) + 10 His-tRNA(CAC) + 7 His-tRNA(CAU) + 3 Ile-tRNA(AUA) + 10 Ile-tRNA(AUC) + 15 Ile-tRNA(AUU) + 6 Leu-tRNA(CUA) + Leu-tRNA(CUC) + 3 Leu-tRNA(CUG) + 4 Leu-tRNA(CUU) + 4 Leu-tRNA(UUA) + 9 Leu-tRNA(UUG) + 12 Lys-tRNA(AAA) + 19 Lys-tRNA(AAG) + Met1-tRNA(AUG1) + 10 Met2-tRNA(AUG) + 10 Phe-tRNA(UUC) + 4 Phe-tRNA(UUU) + 8 Pro-tRNA(CCA) + 2 Pro-tRNA(CCC) + 8 Pro-tRNA(CCU) + 2 Ser-tRNA(AGC) + 2 Ser-tRNA(UCA) + 6 Ser-tRNA(UCC) + 2 Ser-tRNA(UCG) + 8 Ser-tRNA(UCU) + 3 Thr-tRNA(ACA) + 7 Thr-tRNA(ACC) + 5 Thr-tRNA(ACU) + 5 Trp-tRNA(UGG) + 3 Tyr-tRNA(UAC) + 3 Tyr-tRNA(UAU) + 4 Val-tRNA(GUA) + 7 Val-tRNA(GUC) + 8 Val-tRNA(GUG) + 17 Val-tRNA(GUU) + 3 Arg-tRNA(AGG) + 2 Cys-tRNA(UGC) + 9 Cys-tRNA(UGU) + 6 Gly-tRNA(GGA) + Pro-tRNA(CCG) + 6 Ser-tRNA(AGU) + Thr-tRNA(ACG) => 1593 H+ + 1593 phosphate + 827 ADP + 766 GDP + 12 tRNA(AAA) + 5 tRNA(AAC) + 19 tRNA(AAG) + 5 tRNA(AAU) + 3 tRNA(ACA) + 7 tRNA(ACC) + 5 tRNA(ACU) + 3 tRNA(AGA) + 2 tRNA(AGC) + 3 tRNA(AUA) + 10 tRNA(AUC) + 10 tRNA(AUG) + tRNA(AUG1) + 15 tRNA(AUU) + 9 tRNA(CAA) + 10 tRNA(CAC) + tRNA(CAG) + 7 tRNA(CAU) + 8 tRNA(CCA) + 2 tRNA(CCC) + 8 tRNA(CCU) + 2 tRNA(CGU) + 6 tRNA(CUA) + tRNA(CUC) + 3 tRNA(CUG) + 4 tRNA(CUU) + 14 tRNA(GAA) + 7 tRNA(GAC) + 11 tRNA(GAG) + 15 tRNA(GAU) + 6 tRNA(GCA) + 7 tRNA(GCC) + tRNA(GCG) + 10 tRNA(GCU) + 8 tRNA(GGC) + 5 tRNA(GGG) + 17 tRNA(GGU) + 4 tRNA(GUA) + 7 tRNA(GUC) + 8 tRNA(GUG) + 17 tRNA(GUU) + 3 tRNA(UAC) + 3 tRNA(UAU) + 2 tRNA(UCA) + 6 tRNA(UCC) + 2 tRNA(UCG) + 8 tRNA(UCU) + 5 tRNA(UGG) + 4 tRNA(UUA) + 10 tRNA(UUC) + 9 tRNA(UUG) + 4 tRNA(UUU) + tRNA(ACG) + 3 tRNA(AGG) + 6 tRNA(AGU) + tRNA(CCG) + 6 tRNA(GGA) + 2 tRNA(UGC) + 9 tRNA(UGU) + YAL060W_peptide  (cytoplasm)
   Genes: Ribosome

236. codon AGT has ACU synonym relase (codon_synonym_AGT_ACU_relase)
   tRNA(ACU) => tRNA Thr AGT ACU transcript D 16 D 17 D 20 m22G 26 Y 39 D 47 m5C 48 Y 55 m1A 58 CCA m2G 10 m3C 32 I 34 t6A 37 m5U 54  (cytoplasm)

237. Thr_AGT_ACU_loading
   ATP + L-threonine + tRNA Thr AGT ACU transcript D 16 D 17 D 20 m22G 26 Y 39 D 47 m5C 48 Y 55 m1A 58 CCA m2G 10 m3C 32 I 34 t6A 37 m5U 54 => AMP + diphosphate + Thr-tRNA(ACU)  (cytoplasm)
   Genes: THS1 [YIL078W]

238. biosynthesis of YAL062W Peptide (YAL062W_translation)
   2614 H2O + 1698 ATP + 916 GTP + 14 Ala-tRNA(GCA) + 12 Ala-tRNA(GCC) + 4 Ala-tRNA(GCG) + 10 Ala-tRNA(GCU) + 3 Arg-tRNA(AGA) + 4 Arg-tRNA(CGU) + 13 Asn-tRNA(AAC) + 8 Asn-tRNA(AAU) + 10 Asp-tRNA(GAC) + 11 Asp-tRNA(GAU) + 10 Gln-tRNA(CAA) + 8 Gln-tRNA(CAG) + 17 Glu-tRNA(GAA) + 17 Glu-tRNA(GAG) + 18 Gly-tRNA(GGC) + 5 Gly-tRNA(GGG) + 18 Gly-tRNA(GGU) + 2 His-tRNA(CAC) + 2 His-tRNA(CAU) + 2 Ile-tRNA(AUA) + 15 Ile-tRNA(AUC) + 13 Ile-tRNA(AUU) + 6 Leu-tRNA(CUA) + Leu-tRNA(CUC) + 6 Leu-tRNA(CUG) + 2 Leu-tRNA(CUU) + 5 Leu-tRNA(UUA) + 7 Leu-tRNA(UUG) + 10 Lys-tRNA(AAA) + 21 Lys-tRNA(AAG) + Met1-tRNA(AUG1) + 9 Met2-tRNA(AUG) + 14 Phe-tRNA(UUC) + 7 Phe-tRNA(UUU) + 7 Pro-tRNA(CCA) + 3 Pro-tRNA(CCC) + 2 Pro-tRNA(CCU) + 6 Ser-tRNA(AGC) + 5 Ser-tRNA(UCA) + 6 Ser-tRNA(UCC) + 3 Ser-tRNA(UCG) + 14 Ser-tRNA(UCU) + 7 Thr-tRNA(ACA) + 4 Thr-tRNA(ACC) + 7 Thr-tRNA(ACU) + 6 Trp-tRNA(UGG) + 10 Tyr-tRNA(UAC) + 5 Tyr-tRNA(UAU) + 2 Val-tRNA(GUA) + 8 Val-tRNA(GUC) + 16 Val-tRNA(GUG) + 11 Val-tRNA(GUU) + 6 Arg-tRNA(AGG) + 2 Arg-tRNA(CGC) + Arg-tRNA(CGG) + 3 Cys-tRNA(UGC) + 3 Cys-tRNA(UGU) + 5 Gly-tRNA(GGA) + 2 Pro-tRNA(CCG) + 3 Ser-tRNA(AGU) + 5 Thr-tRNA(ACG) => 2614 H+ + 2614 phosphate + 1698 ADP + 916 GDP + 10 tRNA(AAA) + 13 tRNA(AAC) + 21 tRNA(AAG) + 8 tRNA(AAU) + 7 tRNA(ACA) + 4 tRNA(ACC) + 7 tRNA(ACU) + 3 tRNA(AGA) + 6 tRNA(AGC) + 2 tRNA(AUA) + 15 tRNA(AUC) + 9 tRNA(AUG) + tRNA(AUG1) + 13 tRNA(AUU) + 10 tRNA(CAA) + 2 tRNA(CAC) + 8 tRNA(CAG) + 2 tRNA(CAU) + 7 tRNA(CCA) + 3 tRNA(CCC) + 2 tRNA(CCU) + 4 tRNA(CGU) + 6 tRNA(CUA) + tRNA(CUC) + 6 tRNA(CUG) + 2 tRNA(CUU) + 17 tRNA(GAA) + 10 tRNA(GAC) + 17 tRNA(GAG) + 11 tRNA(GAU) + 14 tRNA(GCA) + 12 tRNA(GCC) + 4 tRNA(GCG) + 10 tRNA(GCU) + 18 tRNA(GGC) + 5 tRNA(GGG) + 18 tRNA(GGU) + 2 tRNA(GUA) + 8 tRNA(GUC) + 16 tRNA(GUG) + 11 tRNA(GUU) + 10 tRNA(UAC) + 5 tRNA(UAU) + 5 tRNA(UCA) + 6 tRNA(UCC) + 3 tRNA(UCG) + 14 tRNA(UCU) + 6 tRNA(UGG) + 5 tRNA(UUA) + 14 tRNA(UUC) + 7 tRNA(UUG) + 7 tRNA(UUU) + 5 tRNA(ACG) + 6 tRNA(AGG) + 3 tRNA(AGU) + 2 tRNA(CCG) + 2 tRNA(CGC) + tRNA(CGG) + 5 tRNA(GGA) + 3 tRNA(UGC) + 3 tRNA(UGU) + YAL062W_peptide  (cytoplasm)
   Genes: Ribosome

239. codon TCT has AGA synonym relase (codon_synonym_TCT_AGA_relase)
   tRNA(AGA) => tRNA Arg TCT AGA transcript m1G 9 D 16 m22G 26 Y 27 Y 39 D 47 Y 55 m1A 58 CCA m2G 10 ncm5U 34 cm5U 34 mcm5U 34 t6A 37 m5U 54  (cytoplasm)

240. Arg_TCT_AGA_loading
   ATP + L-arginine + tRNA Arg TCT AGA transcript m1G 9 D 16 m22G 26 Y 27 Y 39 D 47 Y 55 m1A 58 CCA m2G 10 ncm5U 34 cm5U 34 mcm5U 34 t6A 37 m5U 54 => AMP + diphosphate + Arg-tRNA(AGA)  (cytoplasm)
   Genes: YDR341C

241. biosynthesis of YAR015W Peptide (YAR015W_translation)
   1372 H2O + 758 ATP + 614 GTP + 4 Ala-tRNA(GCA) + 6 Ala-tRNA(GCC) + 9 Ala-tRNA(GCU) + 6 Arg-tRNA(AGA) + 3 Arg-tRNA(CGU) + 6 Asn-tRNA(AAC) + 3 Asn-tRNA(AAU) + 14 Asp-tRNA(GAC) + 7 Asp-tRNA(GAU) + 8 Gln-tRNA(CAA) + Gln-tRNA(CAG) + 18 Glu-tRNA(GAA) + 8 Glu-tRNA(GAG) + 3 Gly-tRNA(GGC) + 2 Gly-tRNA(GGG) + 11 Gly-tRNA(GGU) + 2 His-tRNA(CAC) + 4 His-tRNA(CAU) + 3 Ile-tRNA(AUA) + 9 Ile-tRNA(AUC) + 10 Ile-tRNA(AUU) + 7 Leu-tRNA(CUA) + 7 Leu-tRNA(CUG) + 2 Leu-tRNA(CUU) + Leu-tRNA(UUA) + 12 Leu-tRNA(UUG) + 16 Lys-tRNA(AAA) + 13 Lys-tRNA(AAG) + Met1-tRNA(AUG1) + 2 Met2-tRNA(AUG) + 9 Phe-tRNA(UUC) + 2 Phe-tRNA(UUU) + 8 Pro-tRNA(CCA) + Pro-tRNA(CCC) + 4 Pro-tRNA(CCU) + 2 Ser-tRNA(AGC) + 3 Ser-tRNA(UCA) + 4 Ser-tRNA(UCC) + Ser-tRNA(UCG) + 10 Ser-tRNA(UCU) + 4 Thr-tRNA(ACA) + 5 Thr-tRNA(ACC) + 5 Thr-tRNA(ACU) + 5 Trp-tRNA(UGG) + 5 Tyr-tRNA(UAC) + 7 Tyr-tRNA(UAU) + 5 Val-tRNA(GUA) + 4 Val-tRNA(GUC) + 6 Val-tRNA(GUG) + 6 Val-tRNA(GUU) + 2 Arg-tRNA(AGG) + Arg-tRNA(CGC) + Cys-tRNA(UGC) + 3 Gly-tRNA(GGA) + 5 Thr-tRNA(ACG) => 1372 H+ + 1372 phosphate + 758 ADP + 614 GDP + 16 tRNA(AAA) + 6 tRNA(AAC) + 13 tRNA(AAG) + 3 tRNA(AAU) + 4 tRNA(ACA) + 5 tRNA(ACC) + 5 tRNA(ACU) + 6 tRNA(AGA) + 2 tRNA(AGC) + 3 tRNA(AUA) + 9 tRNA(AUC) + 2 tRNA(AUG) + tRNA(AUG1) + 10 tRNA(AUU) + 8 tRNA(CAA) + 2 tRNA(CAC) + tRNA(CAG) + 4 tRNA(CAU) + 8 tRNA(CCA) + tRNA(CCC) + 4 tRNA(CCU) + 3 tRNA(CGU) + 7 tRNA(CUA) + 7 tRNA(CUG) + 2 tRNA(CUU) + 18 tRNA(GAA) + 14 tRNA(GAC) + 8 tRNA(GAG) + 7 tRNA(GAU) + 4 tRNA(GCA) + 6 tRNA(GCC) + 9 tRNA(GCU) + 3 tRNA(GGC) + 2 tRNA(GGG) + 11 tRNA(GGU) + 5 tRNA(GUA) + 4 tRNA(GUC) + 6 tRNA(GUG) + 6 tRNA(GUU) + 5 tRNA(UAC) + 7 tRNA(UAU) + 3 tRNA(UCA) + 4 tRNA(UCC) + tRNA(UCG) + 10 tRNA(UCU) + 5 tRNA(UGG) + tRNA(UUA) + 9 tRNA(UUC) + 12 tRNA(UUG) + 2 tRNA(UUU) + 5 tRNA(ACG) + 2 tRNA(AGG) + tRNA(CGC) + 3 tRNA(GGA) + tRNA(UGC) + YAR015W_peptide  (cytoplasm)
   Genes: Ribosome

242. codon GCT has AGC synonym relase (codon_synonym_GCT_AGC_relase)
   tRNA(AGC) => tRNA Ser GCT AGC transcript ac4C 12 D 16 D 20 m22G 26 m5C 48 Y 55 m1A 58 CCA Gm 18 D 21 t6A 37 Um 44 m5U 54 splicing  (cytoplasm)

243. Ser GCT loading (Ser_GCT_loading_YDR023W)
   ATP + L-serine + tRNA Ser GCT AGC transcript ac4C 12 D 16 D 20 m22G 26 m5C 48 Y 55 m1A 58 CCA Gm 18 D 21 t6A 37 Um 44 m5U 54 splicing => AMP + diphosphate + Ser-tRNA(AGC)  (cytoplasm)
   Genes: SES1 [YDR023W]

244. biosynthesis of YAR035W Peptide (YAR035W_translation)
   2816 H2O + 1440 ATP + 1376 GTP + 12 Ala-tRNA(GCA) + 19 Ala-tRNA(GCC) + 17 Ala-tRNA(GCG) + 5 Ala-tRNA(GCU) + 3 Arg-tRNA(AGA) + 7 Arg-tRNA(CGU) + 27 Asn-tRNA(AAC) + 4 Asn-tRNA(AAU) + 43 Asp-tRNA(GAC) + 5 Asp-tRNA(GAU) + 13 Gln-tRNA(CAA) + 23 Gln-tRNA(CAG) + 11 Glu-tRNA(GAA) + 18 Glu-tRNA(GAG) + 19 Gly-tRNA(GGC) + 4 Gly-tRNA(GGG) + 7 Gly-tRNA(GGU) + 15 His-tRNA(CAC) + 4 His-tRNA(CAU) + 29 Ile-tRNA(AUC) + 3 Ile-tRNA(AUU) + 5 Leu-tRNA(CUA) + 22 Leu-tRNA(CUC) + 24 Leu-tRNA(CUG) + Leu-tRNA(CUU) + 2 Leu-tRNA(UUA) + 13 Leu-tRNA(UUG) + 9 Lys-tRNA(AAA) + 17 Lys-tRNA(AAG) + Met1-tRNA(AUG1) + 8 Met2-tRNA(AUG) + 26 Phe-tRNA(UUC) + 7 Phe-tRNA(UUU) + 10 Pro-tRNA(CCA) + 10 Pro-tRNA(CCC) + 4 Pro-tRNA(CCU) + 8 Ser-tRNA(AGC) + 4 Ser-tRNA(UCA) + 18 Ser-tRNA(UCC) + 21 Ser-tRNA(UCG) + 4 Ser-tRNA(UCU) + 12 Thr-tRNA(ACA) + 20 Thr-tRNA(ACC) + 9 Thr-tRNA(ACU) + 10 Trp-tRNA(UGG) + 20 Tyr-tRNA(UAC) + 7 Tyr-tRNA(UAU) + 12 Val-tRNA(GUC) + 24 Val-tRNA(GUG) + 3 Val-tRNA(GUU) + 4 Arg-tRNA(AGG) + 24 Arg-tRNA(CGC) + 7 Arg-tRNA(CGG) + 8 Cys-tRNA(UGC) + 3 Cys-tRNA(UGU) + 3 Gly-tRNA(GGA) + 6 Pro-tRNA(CCG) + Ser-tRNA(AGU) + 11 Thr-tRNA(ACG) + Arg-tRNA(CGA) => 2816 H+ + 2816 phosphate + 1440 ADP + 1376 GDP + 9 tRNA(AAA) + 27 tRNA(AAC) + 17 tRNA(AAG) + 4 tRNA(AAU) + 12 tRNA(ACA) + 20 tRNA(ACC) + 9 tRNA(ACU) + 3 tRNA(AGA) + 8 tRNA(AGC) + 29 tRNA(AUC) + 8 tRNA(AUG) + tRNA(AUG1) + 3 tRNA(AUU) + 13 tRNA(CAA) + 15 tRNA(CAC) + 23 tRNA(CAG) + 4 tRNA(CAU) + 10 tRNA(CCA) + 10 tRNA(CCC) + 4 tRNA(CCU) + 7 tRNA(CGU) + 5 tRNA(CUA) + 22 tRNA(CUC) + 24 tRNA(CUG) + tRNA(CUU) + 11 tRNA(GAA) + 43 tRNA(GAC) + 18 tRNA(GAG) + 5 tRNA(GAU) + 12 tRNA(GCA) + 19 tRNA(GCC) + 17 tRNA(GCG) + 5 tRNA(GCU) + 19 tRNA(GGC) + 4 tRNA(GGG) + 7 tRNA(GGU) + 12 tRNA(GUC) + 24 tRNA(GUG) + 3 tRNA(GUU) + 20 tRNA(UAC) + 7 tRNA(UAU) + 4 tRNA(UCA) + 18 tRNA(UCC) + 21 tRNA(UCG) + 4 tRNA(UCU) + 10 tRNA(UGG) + 2 tRNA(UUA) + 26 tRNA(UUC) + 13 tRNA(UUG) + 7 tRNA(UUU) + 11 tRNA(ACG) + 4 tRNA(AGG) + tRNA(AGU) + 6 tRNA(CCG) + 24 tRNA(CGC) + 7 tRNA(CGG) + 3 tRNA(GGA) + 8 tRNA(UGC) + 3 tRNA(UGU) + YAR035W_peptide + tRNA(CGA)  (cytoplasm)
   Genes: Ribosome

245. codon AAT has AUC synonym relase (codon_synonym_AAT_AUC_relase)
   tRNA(AUC) => tRNA Ile AAT AUC transcript m1G 9 D 16 D 17 D 20 D 47 m5C 48 Y 55 m1A 58 CCA m2G 10 D 21 I 34 t6A 37 m5U 54  (cytoplasm)

246. Ile_AAT_AUC_loading
   ATP + L-isoleucine + tRNA Ile AAT AUC transcript m1G 9 D 16 D 17 D 20 D 47 m5C 48 Y 55 m1A 58 CCA m2G 10 D 21 I 34 t6A 37 m5U 54 => AMP + diphosphate + Ile-tRNA(AUC)  (cytoplasm)
   Genes: ILS1 [YBL076C]

247. biosynthesis of YAR071W Peptide (YAR071W_translation)
   1922 H2O + 986 ATP + 936 GTP + 5 Ala-tRNA(GCA) + 13 Ala-tRNA(GCC) + Ala-tRNA(GCG) + 10 Ala-tRNA(GCU) + 10 Arg-tRNA(AGA) + 5 Arg-tRNA(CGU) + 23 Asn-tRNA(AAC) + 10 Asn-tRNA(AAU) + 18 Asp-tRNA(GAC) + 16 Asp-tRNA(GAU) + 11 Gln-tRNA(CAA) + 4 Gln-tRNA(CAG) + 21 Glu-tRNA(GAA) + 3 Glu-tRNA(GAG) + 4 Gly-tRNA(GGC) + 2 Gly-tRNA(GGG) + 19 Gly-tRNA(GGU) + 6 His-tRNA(CAC) + 3 His-tRNA(CAU) + 5 Ile-tRNA(AUA) + 8 Ile-tRNA(AUC) + 10 Ile-tRNA(AUU) + 4 Leu-tRNA(CUA) + Leu-tRNA(CUC) + 3 Leu-tRNA(CUG) + Leu-tRNA(CUU) + 5 Leu-tRNA(UUA) + 21 Leu-tRNA(UUG) + 13 Lys-tRNA(AAA) + 13 Lys-tRNA(AAG) + Met1-tRNA(AUG1) + 7 Met2-tRNA(AUG) + 19 Phe-tRNA(UUC) + 7 Phe-tRNA(UUU) + 8 Pro-tRNA(CCA) + 2 Pro-tRNA(CCC) + 2 Pro-tRNA(CCU) + 4 Ser-tRNA(AGC) + 4 Ser-tRNA(UCA) + 6 Ser-tRNA(UCC) + 3 Ser-tRNA(UCG) + 10 Ser-tRNA(UCU) + 3 Thr-tRNA(ACA) + 17 Thr-tRNA(ACC) + 14 Thr-tRNA(ACU) + 7 Trp-tRNA(UGG) + 13 Tyr-tRNA(UAC) + 15 Tyr-tRNA(UAU) + Val-tRNA(GUA) + 14 Val-tRNA(GUC) + 2 Val-tRNA(GUG) + 11 Val-tRNA(GUU) + 9 Cys-tRNA(UGU) + 4 Gly-tRNA(GGA) + Pro-tRNA(CCG) + 12 Ser-tRNA(AGU) + 3 Thr-tRNA(ACG) => 1922 H+ + 1922 phosphate + 986 ADP + 936 GDP + 13 tRNA(AAA) + 23 tRNA(AAC) + 13 tRNA(AAG) + 10 tRNA(AAU) + 3 tRNA(ACA) + 17 tRNA(ACC) + 14 tRNA(ACU) + 10 tRNA(AGA) + 4 tRNA(AGC) + 5 tRNA(AUA) + 8 tRNA(AUC) + 7 tRNA(AUG) + tRNA(AUG1) + 10 tRNA(AUU) + 11 tRNA(CAA) + 6 tRNA(CAC) + 4 tRNA(CAG) + 3 tRNA(CAU) + 8 tRNA(CCA) + 2 tRNA(CCC) + 2 tRNA(CCU) + 5 tRNA(CGU) + 4 tRNA(CUA) + tRNA(CUC) + 3 tRNA(CUG) + tRNA(CUU) + 21 tRNA(GAA) + 18 tRNA(GAC) + 3 tRNA(GAG) + 16 tRNA(GAU) + 5 tRNA(GCA) + 13 tRNA(GCC) + tRNA(GCG) + 10 tRNA(GCU) + 4 tRNA(GGC) + 2 tRNA(GGG) + 19 tRNA(GGU) + tRNA(GUA) + 14 tRNA(GUC) + 2 tRNA(GUG) + 11 tRNA(GUU) + 13 tRNA(UAC) + 15 tRNA(UAU) + 4 tRNA(UCA) + 6 tRNA(UCC) + 3 tRNA(UCG) + 10 tRNA(UCU) + 7 tRNA(UGG) + 5 tRNA(UUA) + 19 tRNA(UUC) + 21 tRNA(UUG) + 7 tRNA(UUU) + 3 tRNA(ACG) + 12 tRNA(AGU) + tRNA(CCG) + 4 tRNA(GGA) + 9 tRNA(UGU) + YAR071W_peptide  (cytoplasm)
   Genes: Ribosome

248. codon TAT has AUA synonym relase (codon_synonym_TAT_AUA_relase)
   tRNA(AUA) => tRNA Ile TAT AUA transcript D 20 Y 27 Y 34 Y 36 m7G 46 D 47 m5C 48 Y 55 m1A 58 Y 67 CCA m2G 10 D 21 t6A 37 m5U 54 splicing  (cytoplasm)

249. Ile_TAT_loading
   ATP + L-isoleucine + tRNA Ile TAT AUA transcript D 20 Y 27 Y 34 Y 36 m7G 46 D 47 m5C 48 Y 55 m1A 58 Y 67 CCA m2G 10 D 21 t6A 37 m5U 54 splicing => AMP + diphosphate + Ile-tRNA(AUA)  (cytoplasm)
   Genes: ILS1 [YBL076C]

250. biosynthesis of YBL011W Peptide (YBL011W_translation)
   3181 H2O + 1661 ATP + 1520 GTP + 12 Ala-tRNA(GCA) + 20 Ala-tRNA(GCC) + 7 Ala-tRNA(GCG) + 11 Ala-tRNA(GCU) + 24 Arg-tRNA(AGA) + 6 Arg-tRNA(CGU) + 18 Asn-tRNA(AAC) + 15 Asn-tRNA(AAU) + 12 Asp-tRNA(GAC) + 24 Asp-tRNA(GAU) + 13 Gln-tRNA(CAA) + 8 Gln-tRNA(CAG) + 45 Glu-tRNA(GAA) + 18 Glu-tRNA(GAG) + 8 Gly-tRNA(GGC) + 8 Gly-tRNA(GGG) + 14 Gly-tRNA(GGU) + 8 His-tRNA(CAC) + 11 His-tRNA(CAU) + 15 Ile-tRNA(AUA) + 26 Ile-tRNA(AUC) + 14 Ile-tRNA(AUU) + 6 Leu-tRNA(CUA) + 8 Leu-tRNA(CUC) + 4 Leu-tRNA(CUG) + 8 Leu-tRNA(CUU) + 17 Leu-tRNA(UUA) + 22 Leu-tRNA(UUG) + 33 Lys-tRNA(AAA) + 26 Lys-tRNA(AAG) + Met1-tRNA(AUG1) + 18 Met2-tRNA(AUG) + 21 Phe-tRNA(UUC) + 17 Phe-tRNA(UUU) + 10 Pro-tRNA(CCA) + 9 Pro-tRNA(CCC) + 10 Pro-tRNA(CCU) + 7 Ser-tRNA(AGC) + 8 Ser-tRNA(UCA) + 18 Ser-tRNA(UCC) + 7 Ser-tRNA(UCG) + 16 Ser-tRNA(UCU) + 9 Thr-tRNA(ACA) + 9 Thr-tRNA(ACC) + 10 Thr-tRNA(ACU) + 4 Trp-tRNA(UGG) + 12 Tyr-tRNA(UAC) + 12 Tyr-tRNA(UAU) + 7 Val-tRNA(GUA) + 14 Val-tRNA(GUC) + 10 Val-tRNA(GUG) + 19 Val-tRNA(GUU) + 4 Arg-tRNA(AGG) + 2 Arg-tRNA(CGC) + Arg-tRNA(CGG) + 6 Cys-tRNA(UGC) + 3 Cys-tRNA(UGU) + 8 Gly-tRNA(GGA) + 8 Pro-tRNA(CCG) + 8 Ser-tRNA(AGU) + 9 Thr-tRNA(ACG) + Arg-tRNA(CGA) => 3181 H+ + 3181 phosphate + 1661 ADP + 1520 GDP + 33 tRNA(AAA) + 18 tRNA(AAC) + 26 tRNA(AAG) + 15 tRNA(AAU) + 9 tRNA(ACA) + 9 tRNA(ACC) + 10 tRNA(ACU) + 24 tRNA(AGA) + 7 tRNA(AGC) + 15 tRNA(AUA) + 26 tRNA(AUC) + 18 tRNA(AUG) + tRNA(AUG1) + 14 tRNA(AUU) + 13 tRNA(CAA) + 8 tRNA(CAC) + 8 tRNA(CAG) + 11 tRNA(CAU) + 10 tRNA(CCA) + 9 tRNA(CCC) + 10 tRNA(CCU) + 6 tRNA(CGU) + 6 tRNA(CUA) + 8 tRNA(CUC) + 4 tRNA(CUG) + 8 tRNA(CUU) + 45 tRNA(GAA) + 12 tRNA(GAC) + 18 tRNA(GAG) + 24 tRNA(GAU) + 12 tRNA(GCA) + 20 tRNA(GCC) + 7 tRNA(GCG) + 11 tRNA(GCU) + 8 tRNA(GGC) + 8 tRNA(GGG) + 14 tRNA(GGU) + 7 tRNA(GUA) + 14 tRNA(GUC) + 10 tRNA(GUG) + 19 tRNA(GUU) + 12 tRNA(UAC) + 12 tRNA(UAU) + 8 tRNA(UCA) + 18 tRNA(UCC) + 7 tRNA(UCG) + 16 tRNA(UCU) + 4 tRNA(UGG) + 17 tRNA(UUA) + 21 tRNA(UUC) + 22 tRNA(UUG) + 17 tRNA(UUU) + 9 tRNA(ACG) + 4 tRNA(AGG) + 8 tRNA(AGU) + 8 tRNA(CCG) + 2 tRNA(CGC) + tRNA(CGG) + 8 tRNA(GGA) + 6 tRNA(UGC) + 3 tRNA(UGU) + tRNA(CGA) + YBL011W_peptide  (cytoplasm)
   Genes: Ribosome

251. codon CAT has AUG synonym relase (codon_synonym_CAT_AUG_relase)
   tRNA(AUG) => tRNA Met2 CAT AUG transcript D 16 m22G 26 Y 27 Y 39 m7G 46 D 47 m5C 48 Y 55 m1A 58 CCA m2G 10 Y 31 t6A 37 m5U 54  (cytoplasm)

252. Met2_CAT_AUG_loading
   L-methionine + ATP + tRNA Met2 CAT AUG transcript D 16 m22G 26 Y 27 Y 39 m7G 46 D 47 m5C 48 Y 55 m1A 58 CCA m2G 10 Y 31 t6A 37 m5U 54 => AMP + diphosphate + Met2-tRNA(AUG)  (cytoplasm)
   Genes: MES1 [YGR264C]

253. biosynthesis of YBL013W Peptide (YBL013W_translation)
   1695 H2O + 891 ATP + 804 GTP + 8 Ala-tRNA(GCA) + 8 Ala-tRNA(GCC) + 13 Ala-tRNA(GCG) + 6 Ala-tRNA(GCU) + 9 Arg-tRNA(AGA) + 6 Arg-tRNA(CGU) + 7 Asn-tRNA(AAC) + 12 Asn-tRNA(AAU) + 11 Asp-tRNA(GAC) + 9 Asp-tRNA(GAU) + 9 Gln-tRNA(CAA) + 10 Gln-tRNA(CAG) + 8 Glu-tRNA(GAA) + 8 Glu-tRNA(GAG) + 11 Gly-tRNA(GGC) + 2 Gly-tRNA(GGG) + 10 Gly-tRNA(GGU) + 2 His-tRNA(CAC) + 6 His-tRNA(CAU) + 6 Ile-tRNA(AUA) + 5 Ile-tRNA(AUC) + 10 Ile-tRNA(AUU) + 9 Leu-tRNA(CUA) + 7 Leu-tRNA(CUC) + 11 Leu-tRNA(CUG) + 7 Leu-tRNA(CUU) + 4 Leu-tRNA(UUA) + 12 Leu-tRNA(UUG) + 15 Lys-tRNA(AAA) + 7 Lys-tRNA(AAG) + Met1-tRNA(AUG1) + 8 Met2-tRNA(AUG) + 12 Phe-tRNA(UUC) + 5 Phe-tRNA(UUU) + 8 Pro-tRNA(CCA) + 4 Pro-tRNA(CCC) + 5 Pro-tRNA(CCU) + 4 Ser-tRNA(AGC) + 4 Ser-tRNA(UCA) + Ser-tRNA(UCC) + 3 Ser-tRNA(UCG) + 5 Ser-tRNA(UCU) + 11 Thr-tRNA(ACA) + 3 Thr-tRNA(ACC) + 5 Thr-tRNA(ACU) + 2 Trp-tRNA(UGG) + 4 Tyr-tRNA(UAC) + 3 Tyr-tRNA(UAU) + 6 Val-tRNA(GUA) + 3 Val-tRNA(GUC) + 7 Val-tRNA(GUG) + 3 Val-tRNA(GUU) + 3 Arg-tRNA(AGG) + 9 Arg-tRNA(CGC) + 3 Arg-tRNA(CGG) + 4 Cys-tRNA(UGC) + 5 Cys-tRNA(UGU) + 2 Gly-tRNA(GGA) + 8 Pro-tRNA(CCG) + 6 Ser-tRNA(AGU) + 4 Thr-tRNA(ACG) + 2 Arg-tRNA(CGA) => 1695 H+ + 1695 phosphate + 891 ADP + 804 GDP + 15 tRNA(AAA) + 7 tRNA(AAC) + 7 tRNA(AAG) + 12 tRNA(AAU) + 11 tRNA(ACA) + 3 tRNA(ACC) + 5 tRNA(ACU) + 9 tRNA(AGA) + 4 tRNA(AGC) + 6 tRNA(AUA) + 5 tRNA(AUC) + 8 tRNA(AUG) + tRNA(AUG1) + 10 tRNA(AUU) + 9 tRNA(CAA) + 2 tRNA(CAC) + 10 tRNA(CAG) + 6 tRNA(CAU) + 8 tRNA(CCA) + 4 tRNA(CCC) + 5 tRNA(CCU) + 6 tRNA(CGU) + 9 tRNA(CUA) + 7 tRNA(CUC) + 11 tRNA(CUG) + 7 tRNA(CUU) + 8 tRNA(GAA) + 11 tRNA(GAC) + 8 tRNA(GAG) + 9 tRNA(GAU) + 8 tRNA(GCA) + 8 tRNA(GCC) + 13 tRNA(GCG) + 6 tRNA(GCU) + 11 tRNA(GGC) + 2 tRNA(GGG) + 10 tRNA(GGU) + 6 tRNA(GUA) + 3 tRNA(GUC) + 7 tRNA(GUG) + 3 tRNA(GUU) + 4 tRNA(UAC) + 3 tRNA(UAU) + 4 tRNA(UCA) + tRNA(UCC) + 3 tRNA(UCG) + 5 tRNA(UCU) + 2 tRNA(UGG) + 4 tRNA(UUA) + 12 tRNA(UUC) + 12 tRNA(UUG) + 5 tRNA(UUU) + 4 tRNA(ACG) + 3 tRNA(AGG) + 6 tRNA(AGU) + 8 tRNA(CCG) + 9 tRNA(CGC) + 3 tRNA(CGG) + 2 tRNA(GGA) + 4 tRNA(UGC) + 5 tRNA(UGU) + 2 tRNA(CGA) + YBL013W_peptide  (cytoplasm)
   Genes: Ribosome

254. codon CAT1 has AUG1 synonym relase (codon_synonym_CAT1_AUG1_relase)
   tRNA(AUG1) => tRNA Met1 CAT1 AUG1 transcript m1G 9 D 16 m22G 26 m7G 46 D 47 m5C 48 m1A 58 CCA m2G 10 t6A 37 Arp 64  (cytoplasm)

255. Met1_CAT1_AUG1_loading
   L-methionine + ATP + tRNA Met1 CAT1 AUG1 transcript m1G 9 D 16 m22G 26 m7G 46 D 47 m5C 48 m1A 58 CCA m2G 10 t6A 37 Arp 64 => AMP + diphosphate + Met1-tRNA(AUG1)  (cytoplasm)
   Genes: MES1 [YGR264C]

256. biosynthesis of YBL015W Peptide (YBL015W_translation)
   2211 H2O + 1157 ATP + 1054 GTP + 10 Ala-tRNA(GCA) + 10 Ala-tRNA(GCC) + 3 Ala-tRNA(GCG) + 17 Ala-tRNA(GCU) + 16 Arg-tRNA(AGA) + 4 Arg-tRNA(CGU) + 17 Asn-tRNA(AAC) + 13 Asn-tRNA(AAU) + 21 Asp-tRNA(GAC) + 13 Asp-tRNA(GAU) + 8 Gln-tRNA(CAA) + 6 Gln-tRNA(CAG) + 18 Glu-tRNA(GAA) + 15 Glu-tRNA(GAG) + Gly-tRNA(GGC) + 7 Gly-tRNA(GGG) + 22 Gly-tRNA(GGU) + 10 His-tRNA(CAC) + 10 His-tRNA(CAU) + 4 Ile-tRNA(AUA) + 12 Ile-tRNA(AUC) + 17 Ile-tRNA(AUU) + 4 Leu-tRNA(CUA) + 9 Leu-tRNA(CUG) + 6 Leu-tRNA(CUU) + 4 Leu-tRNA(UUA) + 21 Leu-tRNA(UUG) + 14 Lys-tRNA(AAA) + 20 Lys-tRNA(AAG) + Met1-tRNA(AUG1) + 12 Met2-tRNA(AUG) + 17 Phe-tRNA(UUC) + 5 Phe-tRNA(UUU) + 13 Pro-tRNA(CCA) + 8 Pro-tRNA(CCC) + 10 Pro-tRNA(CCU) + Ser-tRNA(AGC) + 8 Ser-tRNA(UCC) + 4 Ser-tRNA(UCG) + 13 Ser-tRNA(UCU) + 6 Thr-tRNA(ACA) + 7 Thr-tRNA(ACC) + 9 Thr-tRNA(ACU) + 5 Trp-tRNA(UGG) + 8 Tyr-tRNA(UAC) + 5 Tyr-tRNA(UAU) + 6 Val-tRNA(GUA) + 10 Val-tRNA(GUC) + 10 Val-tRNA(GUG) + 12 Val-tRNA(GUU) + 6 Arg-tRNA(AGG) + Cys-tRNA(UGC) + 3 Cys-tRNA(UGU) + 4 Gly-tRNA(GGA) + 3 Pro-tRNA(CCG) + 2 Ser-tRNA(AGU) + 5 Thr-tRNA(ACG) => 2211 H+ + 2211 phosphate + 1157 ADP + 1054 GDP + 14 tRNA(AAA) + 17 tRNA(AAC) + 20 tRNA(AAG) + 13 tRNA(AAU) + 6 tRNA(ACA) + 7 tRNA(ACC) + 9 tRNA(ACU) + 16 tRNA(AGA) + tRNA(AGC) + 4 tRNA(AUA) + 12 tRNA(AUC) + 12 tRNA(AUG) + tRNA(AUG1) + 17 tRNA(AUU) + 8 tRNA(CAA) + 10 tRNA(CAC) + 6 tRNA(CAG) + 10 tRNA(CAU) + 13 tRNA(CCA) + 8 tRNA(CCC) + 10 tRNA(CCU) + 4 tRNA(CGU) + 4 tRNA(CUA) + 9 tRNA(CUG) + 6 tRNA(CUU) + 18 tRNA(GAA) + 21 tRNA(GAC) + 15 tRNA(GAG) + 13 tRNA(GAU) + 10 tRNA(GCA) + 10 tRNA(GCC) + 3 tRNA(GCG) + 17 tRNA(GCU) + tRNA(GGC) + 7 tRNA(GGG) + 22 tRNA(GGU) + 6 tRNA(GUA) + 10 tRNA(GUC) + 10 tRNA(GUG) + 12 tRNA(GUU) + 8 tRNA(UAC) + 5 tRNA(UAU) + 8 tRNA(UCC) + 4 tRNA(UCG) + 13 tRNA(UCU) + 5 tRNA(UGG) + 4 tRNA(UUA) + 17 tRNA(UUC) + 21 tRNA(UUG) + 5 tRNA(UUU) + 5 tRNA(ACG) + 6 tRNA(AGG) + 2 tRNA(AGU) + 3 tRNA(CCG) + 4 tRNA(GGA) + tRNA(UGC) + 3 tRNA(UGU) + YBL015W_peptide  (cytoplasm)
   Genes: Ribosome

257. codon AAT has AUU synonym relase (codon_synonym_AAT_AUU_relase)
   tRNA(AUU) => tRNA Ile AAT AUU transcript m1G 9 D 16 D 17 D 20 D 47 m5C 48 Y 55 m1A 58 CCA m2G 10 D 21 I 34 t6A 37 m5U 54  (cytoplasm)

258. Ile_AAT_AUU_loading
   ATP + L-isoleucine + tRNA Ile AAT AUU transcript m1G 9 D 16 D 17 D 20 D 47 m5C 48 Y 55 m1A 58 CCA m2G 10 D 21 I 34 t6A 37 m5U 54 => AMP + diphosphate + Ile-tRNA(AUU)  (cytoplasm)
   Genes: ILS1 [YBL076C]

259. biosynthesis of YBL030C Peptide (YBL030C_translation)
   1491 H2O + 853 ATP + 638 GTP + 5 Ala-tRNA(GCA) + 10 Ala-tRNA(GCC) + 19 Ala-tRNA(GCU) + 12 Arg-tRNA(AGA) + 2 Arg-tRNA(CGU) + 8 Asn-tRNA(AAC) + Asn-tRNA(AAU) + 7 Asp-tRNA(GAC) + 7 Asp-tRNA(GAU) + 9 Gln-tRNA(CAA) + Gln-tRNA(CAG) + 8 Glu-tRNA(GAA) + 35 Gly-tRNA(GGU) + 10 Ile-tRNA(AUC) + 3 Ile-tRNA(AUU) + 4 Leu-tRNA(CUA) + Leu-tRNA(CUG) + 2 Leu-tRNA(CUU) + 8 Leu-tRNA(UUA) + 19 Leu-tRNA(UUG) + 9 Lys-tRNA(AAA) + 18 Lys-tRNA(AAG) + Met1-tRNA(AUG1) + 9 Met2-tRNA(AUG) + 14 Phe-tRNA(UUC) + 6 Phe-tRNA(UUU) + 5 Pro-tRNA(CCA) + 2 Pro-tRNA(CCC) + 3 Pro-tRNA(CCU) + 5 Ser-tRNA(UCA) + 4 Ser-tRNA(UCC) + 13 Ser-tRNA(UCU) + 2 Thr-tRNA(ACA) + 5 Thr-tRNA(ACC) + 8 Thr-tRNA(ACU) + 3 Trp-tRNA(UGG) + 11 Tyr-tRNA(UAC) + 2 Tyr-tRNA(UAU) + 7 Val-tRNA(GUC) + 14 Val-tRNA(GUU) + Arg-tRNA(AGG) + 4 Cys-tRNA(UGU) + Ser-tRNA(AGU) => 1491 H+ + 1491 phosphate + 853 ADP + 638 GDP + 9 tRNA(AAA) + 8 tRNA(AAC) + 18 tRNA(AAG) + tRNA(AAU) + 2 tRNA(ACA) + 5 tRNA(ACC) + 8 tRNA(ACU) + 12 tRNA(AGA) + 10 tRNA(AUC) + 9 tRNA(AUG) + tRNA(AUG1) + 3 tRNA(AUU) + 9 tRNA(CAA) + tRNA(CAG) + 5 tRNA(CCA) + 2 tRNA(CCC) + 3 tRNA(CCU) + 2 tRNA(CGU) + 4 tRNA(CUA) + tRNA(CUG) + 2 tRNA(CUU) + 8 tRNA(GAA) + 7 tRNA(GAC) + 7 tRNA(GAU) + 5 tRNA(GCA) + 10 tRNA(GCC) + 19 tRNA(GCU) + 35 tRNA(GGU) + 7 tRNA(GUC) + 14 tRNA(GUU) + 11 tRNA(UAC) + 2 tRNA(UAU) + 5 tRNA(UCA) + 4 tRNA(UCC) + 13 tRNA(UCU) + 3 tRNA(UGG) + 8 tRNA(UUA) + 14 tRNA(UUC) + 19 tRNA(UUG) + 6 tRNA(UUU) + tRNA(AGG) + tRNA(AGU) + 4 tRNA(UGU) + YBL030C_peptide  (cytoplasm)
   Genes: Ribosome

260. codon TTG has CAA synonym relase (codon_synonym_TTG_CAA_relase)
   tRNA(CAA) => tRNA Gln TTG CAA transcript D 16 D 17 D 20 Y 38 m5C 48 Y 55 CCA Y 32 ncm5U 34 cm5U 34 mcm5U 34 mcm5s2U 34 m5U 54  (cytoplasm)

261. Gln_TTG_CAA_loading
   L-glutamine + ATP + tRNA Gln TTG CAA transcript D 16 D 17 D 20 Y 38 m5C 48 Y 55 CCA Y 32 ncm5U 34 cm5U 34 mcm5U 34 mcm5s2U 34 m5U 54 => AMP + diphosphate + Gln-tRNA(CAA)  (cytoplasm)
   Genes: GLN4 [YOR168W]

262. biosynthesis of YBL033C Peptide (YBL033C_translation)
   1402 H2O + 710 ATP + 692 GTP + 4 Ala-tRNA(GCA) + 8 Ala-tRNA(GCC) + 2 Ala-tRNA(GCG) + 8 Ala-tRNA(GCU) + 8 Arg-tRNA(AGA) + 5 Arg-tRNA(CGU) + 18 Asn-tRNA(AAC) + 2 Asn-tRNA(AAU) + 12 Asp-tRNA(GAC) + 14 Asp-tRNA(GAU) + 9 Gln-tRNA(CAA) + 5 Gln-tRNA(CAG) + 13 Glu-tRNA(GAA) + 9 Glu-tRNA(GAG) + 11 Gly-tRNA(GGC) + Gly-tRNA(GGG) + 17 Gly-tRNA(GGU) + 2 His-tRNA(CAC) + 9 His-tRNA(CAU) + 8 Ile-tRNA(AUA) + 9 Ile-tRNA(AUC) + 3 Ile-tRNA(AUU) + 5 Leu-tRNA(CUA) + 3 Leu-tRNA(CUC) + 11 Leu-tRNA(CUG) + 5 Leu-tRNA(CUU) + 8 Leu-tRNA(UUA) + 3 Leu-tRNA(UUG) + 9 Lys-tRNA(AAA) + 7 Lys-tRNA(AAG) + Met1-tRNA(AUG1) + 5 Met2-tRNA(AUG) + 3 Phe-tRNA(UUC) + 3 Phe-tRNA(UUU) + Pro-tRNA(CCA) + 4 Pro-tRNA(CCC) + 6 Pro-tRNA(CCU) + 4 Ser-tRNA(AGC) + 2 Ser-tRNA(UCA) + 3 Ser-tRNA(UCC) + 4 Ser-tRNA(UCG) + 2 Ser-tRNA(UCU) + 10 Thr-tRNA(ACA) + 4 Thr-tRNA(ACC) + 3 Thr-tRNA(ACU) + 3 Trp-tRNA(UGG) + 6 Tyr-tRNA(UAC) + 4 Tyr-tRNA(UAU) + 4 Val-tRNA(GUA) + 2 Val-tRNA(GUC) + 6 Val-tRNA(GUG) + 3 Val-tRNA(GUU) + 8 Arg-tRNA(AGG) + Arg-tRNA(CGC) + 2 Arg-tRNA(CGG) + 3 Cys-tRNA(UGC) + 4 Cys-tRNA(UGU) + 2 Gly-tRNA(GGA) + 2 Pro-tRNA(CCG) + 6 Ser-tRNA(AGU) + 5 Thr-tRNA(ACG) + Arg-tRNA(CGA) => 1402 H+ + 1402 phosphate + 710 ADP + 692 GDP + 9 tRNA(AAA) + 18 tRNA(AAC) + 7 tRNA(AAG) + 2 tRNA(AAU) + 10 tRNA(ACA) + 4 tRNA(ACC) + 3 tRNA(ACU) + 8 tRNA(AGA) + 4 tRNA(AGC) + 8 tRNA(AUA) + 9 tRNA(AUC) + 5 tRNA(AUG) + tRNA(AUG1) + 3 tRNA(AUU) + 9 tRNA(CAA) + 2 tRNA(CAC) + 5 tRNA(CAG) + 9 tRNA(CAU) + tRNA(CCA) + 4 tRNA(CCC) + 6 tRNA(CCU) + 5 tRNA(CGU) + 5 tRNA(CUA) + 3 tRNA(CUC) + 11 tRNA(CUG) + 5 tRNA(CUU) + 13 tRNA(GAA) + 12 tRNA(GAC) + 9 tRNA(GAG) + 14 tRNA(GAU) + 4 tRNA(GCA) + 8 tRNA(GCC) + 2 tRNA(GCG) + 8 tRNA(GCU) + 11 tRNA(GGC) + tRNA(GGG) + 17 tRNA(GGU) + 4 tRNA(GUA) + 2 tRNA(GUC) + 6 tRNA(GUG) + 3 tRNA(GUU) + 6 tRNA(UAC) + 4 tRNA(UAU) + 2 tRNA(UCA) + 3 tRNA(UCC) + 4 tRNA(UCG) + 2 tRNA(UCU) + 3 tRNA(UGG) + 8 tRNA(UUA) + 3 tRNA(UUC) + 3 tRNA(UUG) + 3 tRNA(UUU) + 5 tRNA(ACG) + 8 tRNA(AGG) + 6 tRNA(AGU) + 2 tRNA(CCG) + tRNA(CGC) + 2 tRNA(CGG) + 2 tRNA(GGA) + 3 tRNA(UGC) + 4 tRNA(UGU) + tRNA(CGA) + YBL033C_peptide  (cytoplasm)
   Genes: Ribosome

263. codon GTG has CAC synonym relase (codon_synonym_GTG_CAC_relase)
   tRNA(CAC) => tRNA His GTG CAC transcript Y 13 D 16 D 20 m5C 49 Y 55 CCA App -1 p -1 Am 4 Gm 18 D 21 Y 32 m1G 37 m5U 54  (cytoplasm)

264. His_GTG_CAC_loading
   ATP + L-histidine + tRNA His GTG CAC transcript Y 13 D 16 D 20 m5C 49 Y 55 CCA App -1 p -1 Am 4 Gm 18 D 21 Y 32 m1G 37 m5U 54 => AMP + diphosphate + His-tRNA(CAC)  (cytoplasm)
   Genes: HTS1 [YPR033C]

265. biosynthesis of YBL039C Peptide (YBL039C_translation)
   2390 H2O + 1230 ATP + 1160 GTP + 8 Ala-tRNA(GCA) + 9 Ala-tRNA(GCC) + 13 Ala-tRNA(GCU) + 12 Arg-tRNA(AGA) + 7 Arg-tRNA(CGU) + 13 Asn-tRNA(AAC) + 7 Asn-tRNA(AAU) + 15 Asp-tRNA(GAC) + 20 Asp-tRNA(GAU) + 14 Gln-tRNA(CAA) + Gln-tRNA(CAG) + 43 Glu-tRNA(GAA) + 5 Glu-tRNA(GAG) + 4 Gly-tRNA(GGC) + 6 Gly-tRNA(GGG) + 34 Gly-tRNA(GGU) + 12 His-tRNA(CAC) + 8 His-tRNA(CAU) + 4 Ile-tRNA(AUA) + 13 Ile-tRNA(AUC) + 23 Ile-tRNA(AUU) + 5 Leu-tRNA(CUA) + Leu-tRNA(CUC) + 3 Leu-tRNA(CUG) + 7 Leu-tRNA(CUU) + 16 Leu-tRNA(UUA) + 23 Leu-tRNA(UUG) + 24 Lys-tRNA(AAA) + 21 Lys-tRNA(AAG) + Met1-tRNA(AUG1) + 16 Met2-tRNA(AUG) + 7 Phe-tRNA(UUC) + 12 Phe-tRNA(UUU) + 13 Pro-tRNA(CCA) + Pro-tRNA(CCC) + 9 Pro-tRNA(CCU) + Ser-tRNA(AGC) + 8 Ser-tRNA(UCA) + 5 Ser-tRNA(UCC) + 3 Ser-tRNA(UCG) + 7 Ser-tRNA(UCU) + 10 Thr-tRNA(ACA) + 8 Thr-tRNA(ACC) + 16 Thr-tRNA(ACU) + 6 Trp-tRNA(UGG) + 11 Tyr-tRNA(UAC) + 7 Tyr-tRNA(UAU) + 2 Val-tRNA(GUA) + 10 Val-tRNA(GUC) + 10 Val-tRNA(GUG) + 24 Val-tRNA(GUU) + Arg-tRNA(AGG) + Arg-tRNA(CGC) + Cys-tRNA(UGC) + 7 Cys-tRNA(UGU) + 4 Gly-tRNA(GGA) + 6 Ser-tRNA(AGU) + Thr-tRNA(ACG) => 2390 H+ + 2390 phosphate + 1230 ADP + 1160 GDP + 24 tRNA(AAA) + 13 tRNA(AAC) + 21 tRNA(AAG) + 7 tRNA(AAU) + 10 tRNA(ACA) + 8 tRNA(ACC) + 16 tRNA(ACU) + 12 tRNA(AGA) + tRNA(AGC) + 4 tRNA(AUA) + 13 tRNA(AUC) + 16 tRNA(AUG) + tRNA(AUG1) + 23 tRNA(AUU) + 14 tRNA(CAA) + 12 tRNA(CAC) + tRNA(CAG) + 8 tRNA(CAU) + 13 tRNA(CCA) + tRNA(CCC) + 9 tRNA(CCU) + 7 tRNA(CGU) + 5 tRNA(CUA) + tRNA(CUC) + 3 tRNA(CUG) + 7 tRNA(CUU) + 43 tRNA(GAA) + 15 tRNA(GAC) + 5 tRNA(GAG) + 20 tRNA(GAU) + 8 tRNA(GCA) + 9 tRNA(GCC) + 13 tRNA(GCU) + 4 tRNA(GGC) + 6 tRNA(GGG) + 34 tRNA(GGU) + 2 tRNA(GUA) + 10 tRNA(GUC) + 10 tRNA(GUG) + 24 tRNA(GUU) + 11 tRNA(UAC) + 7 tRNA(UAU) + 8 tRNA(UCA) + 5 tRNA(UCC) + 3 tRNA(UCG) + 7 tRNA(UCU) + 6 tRNA(UGG) + 16 tRNA(UUA) + 7 tRNA(UUC) + 23 tRNA(UUG) + 12 tRNA(UUU) + tRNA(ACG) + tRNA(AGG) + 6 tRNA(AGU) + tRNA(CGC) + 4 tRNA(GGA) + tRNA(UGC) + 7 tRNA(UGU) + YBL039C_peptide  (cytoplasm)
   Genes: Ribosome

266. codon CTG has CAG synonym relase (codon_synonym_CTG_CAG_relase)
   tRNA(CAG) => tRNA Gln CTG CAG transcript D 16 D 20 Y 38 m5C 48 Y 55 CCA D 21 Y 32 m5U 54  (cytoplasm)

267. Gln_CTG_CAG_loading
   L-glutamine + ATP + tRNA Gln CTG CAG transcript D 16 D 20 Y 38 m5C 48 Y 55 CCA D 21 Y 32 m5U 54 => AMP + diphosphate + Gln-tRNA(CAG)  (cytoplasm)
   Genes: GLN4 [YOR168W]